One subsystem of AGORA2 Escherichia coli O104 H4 str C227 11, a genome-scale metabolic model of Escherichia coli O104 H4 str C227 11, version 2.01: 3 reactions and 4 genes.

1. 2-Isopentenyl-diphosphate:ATP delta2-isopentenyltransferase
   ATP + Dimethylallyl diphosphate + H+ ⇌ Isopentenyladenosine-5-triphosphate + Diphosphate  (cytosol)
   Genes: WP_000259029.1 or C22711_RS15830 or WP_000764731.1

2. O-Acetyl-L-serine acetate-lyase (adding N6-substituted adenine)
   O-Acetyl-L-serine + trans-Zeatin ⇌ Acetate + H+ + Lupinate  (cytosol)
   Genes: WP_001082240.1

3. 2-Isopentenyl-diphosphate:ADP delta2-isopentenyltransferase
   ADP + Dimethylallyl diphosphate + H+ ⇌ Isopnetenyladenosine-5-diphosphate + Diphosphate  (cytosol)
   Genes: WP_000259029.1 or C22711_RS15830 or WP_000764731.1

Genes: WP_000259029.1, C22711_RS15830, WP_000764731.1, WP_001082240.1

Subsystem: Zeatin biosynthesis